# Lysine biosynthesis - Ehrlichia chaffeensis Osceola
KEGG pathway echs00300
Organism: Ehrlichia chaffeensis Osceola (Prokaryotes > Bacteria > Alphaproteobacteria > Ehrlichia)
Genes are placed on KEGG's reference pathway by orthology. The organism may not use every step.
Only part of this genome's gene assignments is listed here.
Class: Metabolism > Amino acid metabolism

## Lysine biosynthesis, succinyl-DAP pathway, aspartate => lysine (module M00016, complete in this genome)
1. L-Aspartate => 4-Phospho-L-aspartate. ATP + L-Aspartate <=> ADP + 4-Phospho-L-aspartate (R00480, EC 2.7.2.4). Catalysed by aspartate kinase: ECHOSC_0167.
2. 4-Phospho-L-aspartate => L-Aspartate 4-semialdehyde. L-Aspartate 4-semialdehyde + Orthophosphate + NADP+ <=> 4-Phospho-L-aspartate + NADPH + H+ (R02291, EC 1.2.1.11). Catalysed by aspartate-semialdehyde dehydrogenase: asd (ECHOSC_0016).
3. L-Aspartate 4-semialdehyde => (2S,4S)-4-Hydroxy-2,3,4,5-tetrahydrodipicolinate. L-Aspartate 4-semialdehyde + Pyruvate <=> (2S,4S)-4-Hydroxy-2,3,4,5-tetrahydrodipicolinate + H2O (R10147, EC 4.3.3.7). Catalysed by 4-hydroxy-tetrahydrodipicolinate synthase: dapA (ECHOSC_0744).
4. (2S,4S)-4-Hydroxy-2,3,4,5-tetrahydrodipicolinate => 2,3,4,5-Tetrahydrodipicolinate. 2,3,4,5-Tetrahydrodipicolinate + NAD+ + H2O <=> (2S,4S)-4-Hydroxy-2,3,4,5-tetrahydrodipicolinate + NADH + H+ (R04198, EC 1.17.1.8). Catalysed by 4-hydroxy-tetrahydrodipicolinate reductase: dapB (ECHOSC_0387). Alternatively: 2,3,4,5-Tetrahydrodipicolinate + NADP+ + H2O <=> (2S,4S)-4-Hydroxy-2,3,4,5-tetrahydrodipicolinate + NADPH + H+ (R04199, EC 1.17.1.8). Catalysed by 4-hydroxy-tetrahydrodipicolinate reductase: dapB.
5. 2,3,4,5-Tetrahydrodipicolinate => N-Succinyl-2-L-amino-6-oxoheptanedioate. Succinyl-CoA + 2,3,4,5-Tetrahydrodipicolinate + H2O <=> CoA + N-Succinyl-2-L-amino-6-oxoheptanedioate (R04365, EC 2.3.1.117). Catalysed by 2,3,4,5-tetrahydropyridine-2,6-dicarboxylate N-succinyltransferase: dapD (ECHOSC_1015).
6. N-Succinyl-2-L-amino-6-oxoheptanedioate <=> N-Succinyl-LL-2,6-diaminoheptanedioate. N-Succinyl-LL-2,6-diaminoheptanedioate + 2-Oxoglutarate <=> N-Succinyl-2-L-amino-6-oxoheptanedioate + L-Glutamate (R04475, EC 2.6.1.17). Catalysed by acetylornithine/N-succinyldiaminopimelate aminotransferase: argD (ECHOSC_0795).
7. N-Succinyl-LL-2,6-diaminoheptanedioate => LL-2,6-Diaminoheptanedioate. N-Succinyl-LL-2,6-diaminoheptanedioate + H2O <=> Succinate + LL-2,6-Diaminoheptanedioate (R02734, EC 3.5.1.18). Catalysed by succinyl-diaminopimelate desuccinylase: dapE (ECHOSC_0942).
8. LL-2,6-Diaminoheptanedioate <=> meso-2,6-Diaminoheptanedioate (R02735, EC 5.1.1.7). Catalysed by diaminopimelate epimerase: dapF (ECHOSC_1022).
9. meso-2,6-Diaminoheptanedioate => L-Lysine. meso-2,6-Diaminoheptanedioate <=> L-Lysine + CO2 (R00451, EC 4.1.1.20). Catalysed by diaminopimelate decarboxylase: lysA (ECHOSC_0428).

## Modules complete in this genome
  Lysine biosynthesis, succinyl-DAP pathway, aspartate => lysine (M00016)
